Styrene degradation in Cellulophaga algicola (strain DSM 14237 / IC166 / ACAM 630)
Subsystem of Path2Models BMID000000141668, a genome-scale metabolic model of Cellulophaga algicola (strain DSM 14237 / IC166 / ACAM 630). It holds 5 reactions and 9 genes.
The model assigns no subsystems; reactions are grouped by the KEGG pathway of their KEGG reaction, so a group may be only a fragment of its pathway. Arrows are two-way because the pipeline did not curate directions.

reaction | equation | compartment | EC | gene rule | PMID
Homogentisate:oxygen 1,2-oxidoreductase (decyclizing) | H(+) + 4-maleylacetoacetate <=> homogentisate + dioxygen | intracellular | 1.13.11.5 | Celal_1980 or MetaCyc_GHJ1_2006_MONOMER | -
4-fumarylacetoacetate fumarylhydrolase | H2O + 4-fumarylacetoacetate(2-) <=> H(+) + acetoacetate + fumarate(2-) | intracellular | 3.7.1.2 | Celal_3675 or MetaCyc_GHJ1_2347_MONOMER or MetaCyc_GHJ1_2461_MONOMER or MetaCyc_GHJ1_3733_MONOMER | -
2-phenylacetamide amidohydrolase | H(+) + H2O + 2-phenylacetamide <=> H(+) + NH4(+) + phenylacetate | intracellular | 3.5.1.4 | Celal_2431 | -
phenylacetonitrile aminohydrolase | 2 H2O + phenylacetonitrile <=> NH4(+) + phenylacetate | intracellular | 3.5.5.1 | Celal_0969 | -
R05551 | H2O + acrylamide <=> acrylate + NH4(+) | intracellular | 3.5.1.4, 3.5.1.49 | Celal_2431 or MetaCyc_GHJ1_2468_MONOMER | -

Genes: Celal_1980, MetaCyc_GHJ1_2006_MONOMER, Celal_3675, MetaCyc_GHJ1_2347_MONOMER, MetaCyc_GHJ1_2461_MONOMER, MetaCyc_GHJ1_3733_MONOMER, Celal_2431, Celal_0969, MetaCyc_GHJ1_2468_MONOMER